poly(glycerol phosphate) wall teichoic acid biosynthesis in an organism or community that the file does not name
Subsystem of C_beijerinckii_791 (DriesClose/Validation-PaRMMoSaHN), a genome-scale metabolic model of an organism or community that the file does not name. It holds 9 reactions and 35 genes.

- H2O + ATP => Phosphate + H+ + ADP in the cytosol. ATP phosphohydrolase (protein-secreting) (EC 7.1.2.2, 3.6.3.14), encoded by (HFBJIN_02365 and (HFBJIN_02375 or HFBJIN_21945)) or HFBJIN_01595 or HFBJIN_05020 or HFBJIN_05650 or HFBJIN_06370 or HFBJIN_10230 or HFBJIN_10890 or HFBJIN_10895 or HFBJIN_10975 or HFBJIN_11155 or HFBJIN_11160 or HFBJIN_12465 or HFBJIN_14145 or HFBJIN_14435 or HFBJIN_14440 or HFBJIN_14860 or HFBJIN_16000 or HFBJIN_16020 or HFBJIN_16065 or HFBJIN_16070 or HFBJIN_17135 or HFBJIN_17140 or HFBJIN_17180 or HFBJIN_17185 or HFBJIN_21220 or HFBJIN_22370 or HFBJIN_24205 or HFBJIN_24360 or HFBJIN_25290.
- H2O + UDP-N-acetylglucosamine => UDP + N-Acetyl-D-mannosamine in the cytosol. UDP-N-acetyl-D-glucosamine 2-epimerase (EC 5.1.3.14), encoded by HFBJIN_02330 or HFBJIN_23490.
- UDP-N-acetylglucosamine <=> UDP-N-acetyl-D-mannosamine in the cytosol. UDP-N-acetyl-D-glucosamine 2-epimerase (EC 5.1.3.14), encoded by HFBJIN_02330 or HFBJIN_23490.
- H2O + UDP-N-acetyl-D-mannosamine => UDP + N-Acetyl-D-mannosamine in the cytosol. N-acetyl-D-mannosamine N-acetylmannosaminohydrolase (EC 5.1.3.14), encoded by HFBJIN_02330 or HFBJIN_23490.
- UDP-N-acetyl-D-mannosamine + Undecaprenyl diphospho N-acetyl-glucosamine <=> UDP + N-Acetyl-beta-D-mannosaminyl-1,4-N-acetyl-D- glucosaminyldiphosphoundecaprenol in the cytosol. UDP-N-acetyl-D-mannosamine:N-acetyl-beta-D-glucosaminyldiphosphoundecaprenol beta-1,4-N-acetylmannosaminyltransferase (EC 2.4.1.187), encoded by HFBJIN_05365.
- Prenol-45n teichoic acid + Peptidoglycan polymer (n-1 subunits) <=> H+ + Undecaprenylphosphate + glycerol teichoic acid (n=45), linked, unsubstituted in the cytosol. Teichoic acid (unsubstituted) export (EC 7.5.2.4, 3.6.3.40), encoded by HFBJIN_24205.
- UDP-N-acetylglucosamine + Undecaprenylphosphate <=> UMP + Undecaprenyl diphospho N-acetyl-glucosamine in the cytosol. UDP-N-acetyl-D-glucosamine:undecaprenyl-phosphate N-acetyl-D-glucosamine phosphotransferase (EC 2.7.8.33), encoded by HFBJIN_07560.
- Peptidoglycan polymer (n-1 subunits) + Prenol-45n teichoic acid-glucose substituted <=> H+ + Undecaprenylphosphate + glycerol teichoic acid (n=45), linked, glucose substituted in the cytosol. Teichoic acid (glucose substituted) export (EC 7.5.2.4, 3.6.3.40), encoded by HFBJIN_24205.
- Peptidoglycan polymer (n-1 subunits) + Prenol-45n teichoic acid-alanine substituted <=> H+ + Undecaprenylphosphate + glycerol teichoic acid (n=45), linked, D-ala substituted in the cytosol. Teichoic acid (D-alanine substituted) export (EC 7.5.2.4, 3.6.3.40), encoded by HFBJIN_24205.